One subsystem of Path2Models BMID000000141577, a genome-scale metabolic model of Bordetella bronchiseptica (strain ATCC BAA-588 / NCTC 13252 / RB50): 1 reaction and 2 genes.
The model assigns no subsystems; reactions are grouped by the KEGG pathway of their KEGG reaction, so a group may be only a fragment of its pathway. Arrows are two-way because the pipeline did not curate directions.

- indole + D-glyceraldehyde 3-phosphate ⇌ (1S,2R)-1-C-(indol-3-yl)glycerol 3-phosphate(2-) in the intracellular. (1S,2R)-1-C-(indol-3-yl)glycerol 3-phosphate D-glyceraldehyde-3-phosphate-lyase (EC 4.1.2.8, 4.2.1.20), encoded by BB3773 or MetaCyc_BB3773_MONOMER. KEGG R02340.

Subsystem: Benzoxazinoid biosynthesis